One subsystem of iYL1228 strain model KP6973, a genome-scale metabolic model of Klebsiella pneumoniae strain KP6973: 240 reactions and 6 genes (part 2 of 2).

120. D-glycerate transport via diffusion (extracellular to periplasm)
   (R)-Glycerate [extracellular space] <-> (R)-Glycerate [periplasm]
   Genes: phoE [KPN_00282] or ompC [KPN_02636] or KPN_02430 or ompF [KPN_00956] or ompN [KPN_01445]

121. Glycolate transport via diffusion (extracellular to periplasm)
   Glycolate C2H3O3 [extracellular space] <-> Glycolate C2H3O3 [periplasm]
   Genes: phoE [KPN_00282] or ompC [KPN_02636] or KPN_02430 or ompF [KPN_00956] or ompN [KPN_01445]

122. Glycerol transport via diffusion (extracellular to periplasm)
   Glycerol [extracellular space] <-> Glycerol [periplasm]
   Genes: phoE [KPN_00282] or ompC [KPN_02636] or KPN_02430 or ompF [KPN_00956] or ompN [KPN_01445]

123. Glycine transport via diffusion (extracellular to periplasm)
   Glycine [extracellular space] <-> Glycine [periplasm]
   Genes: phoE [KPN_00282] or ompC [KPN_02636] or KPN_02430 or ompF [KPN_00956] or ompN [KPN_01445]

124. GMP transport via diffusion (extracellular to periplasm)
   GMP C10H12N5O8P [extracellular space] <-> GMP C10H12N5O8P [periplasm]
   Genes: phoE [KPN_00282] or ompC [KPN_02636] or KPN_02430 or ompF [KPN_00956] or ompN [KPN_01445]

125. Guanosine transport via diffusion (extracellular to periplasm)
   Guanosine [extracellular space] <-> Guanosine [periplasm]
   Genes: phoE [KPN_00282] or ompC [KPN_02636] or KPN_02430 or ompF [KPN_00956] or ompN [KPN_01445]

126. Glutathione (ox) transport via diffusion (extracellular to periplasm)
   Oxidized glutathione [extracellular space] <-> Oxidized glutathione [periplasm]
   Genes: phoE [KPN_00282] or ompC [KPN_02636] or KPN_02430 or ompF [KPN_00956] or ompN [KPN_01445]

127. Glutathione transport via diffusion (extracellular to periplasm)
   Reduced glutathione [extracellular space] <-> Reduced glutathione [periplasm]
   Genes: phoE [KPN_00282] or ompC [KPN_02636] or KPN_02430 or ompF [KPN_00956] or ompN [KPN_01445]

128. GTP transport via diffusion (extracellular to periplasm)
   GTP C10H12N5O14P3 [extracellular space] <-> GTP C10H12N5O14P3 [periplasm]
   Genes: phoE [KPN_00282] or ompC [KPN_02636] or KPN_02430 or ompF [KPN_00956] or ompN [KPN_01445]

129. Hydrogen peroxide transport via diffusion (external)
   Hydrogen peroxide [extracellular space] <-> Hydrogen peroxide [periplasm]
   Genes: phoE [KPN_00282] or ompC [KPN_02636] or KPN_02430 or ompF [KPN_00956] or ompN [KPN_01445]

130. H2s transport via diffusion (extracellular to periplasm)
   Hydrogen sulfide [extracellular space] <-> Hydrogen sulfide [periplasm]
   Genes: phoE [KPN_00282] or ompC [KPN_02636] or KPN_02430 or ompF [KPN_00956] or ompN [KPN_01445]

131. Hydrogen transport via diffusion (extracellular to periplasm)
   Hydrogen [extracellular space] <-> Hydrogen [periplasm]
   Genes: phoE [KPN_00282] or ompC [KPN_02636] or KPN_02430 or ompF [KPN_00956] or ompN [KPN_01445]

132. 3-hydroxycinnamic acid transport via diffusion (extracellular to periplasm)
   3-hydroxycinnamic acid [extracellular space] <-> 3-hydroxycinnamic acid [periplasm]
   Genes: phoE [KPN_00282] or ompC [KPN_02636] or KPN_02430 or ompF [KPN_00956] or ompN [KPN_01445]

133. Mercury (Hg+2) transport via diffusion (extracellular to periplasm)
   Mercury charged 2 Hg [extracellular space] <-> Mercury charged 2 Hg [periplasm]
   Genes: phoE [KPN_00282] or ompC [KPN_02636] or KPN_02430 or ompF [KPN_00956] or ompN [KPN_01445]

134. L-histidine transport via diffusion (extracellular to periplasm)
   L-Histidine [extracellular space] <-> L-Histidine [periplasm]
   Genes: phoE [KPN_00282] or ompC [KPN_02636] or KPN_02430 or ompF [KPN_00956] or ompN [KPN_01445]

135. L-homoserine transport via diffusion (extracellular to periplasm)
   L-Homoserine [extracellular space] <-> L-Homoserine [periplasm]
   Genes: phoE [KPN_00282] or ompC [KPN_02636] or KPN_02430 or ompF [KPN_00956] or ompN [KPN_01445]

136. 3-(3-hydroxyphenyl)propionate transport via diffusion (extracellular to periplasm)
   3-(3-hydroxy-phenyl)propionate [extracellular space] <-> 3-(3-hydroxy-phenyl)propionate [periplasm]
   Genes: phoE [KPN_00282] or ompC [KPN_02636] or KPN_02430 or ompF [KPN_00956] or ompN [KPN_01445]

137. Hexanoate transport via diffusion (extracellular to periplasm)
   Hexanoate (n-C6:0) [periplasm] -> Hexanoate (n-C6:0) [extracellular space]
   Genes: phoE [KPN_00282] or ompC [KPN_02636] or KPN_02430 or ompF [KPN_00956] or ompN [KPN_01445]

138. Hypoxanthine transport via diffusion (extracellular to periplasm)
   Hypoxanthine [extracellular space] <-> Hypoxanthine [periplasm]
   Genes: phoE [KPN_00282] or ompC [KPN_02636] or KPN_02430 or ompF [KPN_00956] or ompN [KPN_01445]

139. Proton transport via diffusion (extracellular to periplasm)
   H+ [extracellular space] <-> H+ [periplasm]
   Genes: phoE [KPN_00282] or ompC [KPN_02636] or KPN_02430 or ompF [KPN_00956] or ompN [KPN_01445]

140. L-idonate transport via diffusion (extracellular to periplasm)
   L-Idonate [extracellular space] <-> L-Idonate [periplasm]
   Genes: phoE [KPN_00282] or ompC [KPN_02636] or KPN_02430 or ompF [KPN_00956] or ompN [KPN_01445]

141. L-isoleucine transport via diffusion (extracellular to periplasm)
   L-Isoleucine [extracellular space] <-> L-Isoleucine [periplasm]
   Genes: phoE [KPN_00282] or ompC [KPN_02636] or KPN_02430 or ompF [KPN_00956] or ompN [KPN_01445]

142. IMP transport via diffusion (extracellular to periplasm)
   IMP C10H11N4O8P [extracellular space] <-> IMP C10H11N4O8P [periplasm]
   Genes: phoE [KPN_00282] or ompC [KPN_02636] or KPN_02430 or ompF [KPN_00956] or ompN [KPN_01445]

143. Indole transport via diffusion (extracellular to periplasm)
   Indole [extracellular space] <-> Indole [periplasm]
   Genes: phoE [KPN_00282] or ompC [KPN_02636] or KPN_02430 or ompF [KPN_00956] or ompN [KPN_01445]

144. Inositol transport via diffusion (extracellular to periplasm)
   Myo-Inositol [extracellular space] <-> Myo-Inositol [periplasm]
   Genes: phoE [KPN_00282] or ompC [KPN_02636] or KPN_02430 or ompF [KPN_00956] or ompN [KPN_01445]

145. Isethionate transport via diffusion (extracellular to periplasm)
   Isethionic acid [extracellular space] <-> Isethionic acid [periplasm]
   Genes: phoE [KPN_00282] or ompC [KPN_02636] or KPN_02430 or ompF [KPN_00956] or ompN [KPN_01445]

146. Potassium transport via diffusion (extracellular to periplasm)
   Potassium [extracellular space] <-> Potassium [periplasm]
   Genes: phoE [KPN_00282] or ompC [KPN_02636] or KPN_02430 or ompF [KPN_00956] or ompN [KPN_01445]

147. L-lactate transport via diffusion (extracellular to periplasm)
   L-Lactate [extracellular space] <-> L-Lactate [periplasm]
   Genes: phoE [KPN_00282] or ompC [KPN_02636] or KPN_02430 or ompF [KPN_00956] or ompN [KPN_01445]

148. Lactose transport via diffusion (extracellular to periplasm)
   Lactose C12H22O11 [extracellular space] <-> Lactose C12H22O11 [periplasm]
   Genes: phoE [KPN_00282] or ompC [KPN_02636] or KPN_02430 or ompF [KPN_00956] or ompN [KPN_01445]

149. L-leucine transport via diffusion (extracellular to periplasm)
   L-Leucine [extracellular space] <-> L-Leucine [periplasm]
   Genes: phoE [KPN_00282] or ompC [KPN_02636] or KPN_02430 or ompF [KPN_00956] or ompN [KPN_01445]

150. L-lysine transport via diffusion (extracellular to periplasm)
   L-Lysine [extracellular space] <-> L-Lysine [periplasm]
   Genes: phoE [KPN_00282] or ompC [KPN_02636] or KPN_02430 or ompF [KPN_00956] or ompN [KPN_01445]

151. L-Lyxose transport via diffusion (extracellular to periplasm)
   L-Lyxose [extracellular space] <-> L-Lyxose [periplasm]
   Genes: phoE [KPN_00282] or ompC [KPN_02636] or KPN_02430 or ompF [KPN_00956] or ompN [KPN_01445]

152. D-Malate transport via diffusion (extracellular to periplasm)
   D-Malate [periplasm] -> D-Malate [extracellular space]
   Genes: phoE [KPN_00282] or ompC [KPN_02636] or KPN_02430 or ompF [KPN_00956] or ompN [KPN_01445]

153. Malate transport via diffusion (extracellular to periplasm)
   L-Malate [extracellular space] <-> L-Malate [periplasm]
   Genes: phoE [KPN_00282] or ompC [KPN_02636] or KPN_02430 or ompF [KPN_00956] or ompN [KPN_01445]

154. Mannose 6-phosphate transport via diffusion (extracellular to periplasm)
   D-Mannose 6-phosphate [extracellular space] <-> D-Mannose 6-phosphate [periplasm]
   Genes: phoE [KPN_00282] or ompC [KPN_02636] or KPN_02430 or ompF [KPN_00956] or ompN [KPN_01445]

155. 2-O-alpha-mannosyl-D-glycerate transport via diffusion (extracellular to periplasm)
   2(alpha-D-Mannosyl)-D-glycerate [extracellular space] <-> 2(alpha-D-Mannosyl)-D-glycerate [periplasm]
   Genes: phoE [KPN_00282] or ompC [KPN_02636] or KPN_02430 or ompF [KPN_00956] or ompN [KPN_01445]

156. D-mannose transport via diffusion (extracellular to periplasm)
   D-Mannose [extracellular space] <-> D-Mannose [periplasm]
   Genes: phoE [KPN_00282] or ompC [KPN_02636] or KPN_02430 or ompF [KPN_00956] or ompN [KPN_01445]

157. Melibiose transport via diffusion (extracellular to periplasm)
   Melibiose C12H22O11 [extracellular space] <-> Melibiose C12H22O11 [periplasm]
   Genes: phoE [KPN_00282] or ompC [KPN_02636] or KPN_02430 or ompF [KPN_00956] or ompN [KPN_01445]

158. D-methionine transport via diffusion (extracellular to periplasm)
   D-Methionine [extracellular space] <-> D-Methionine [periplasm]
   Genes: phoE [KPN_00282] or ompC [KPN_02636] or KPN_02430 or ompF [KPN_00956] or ompN [KPN_01445]

159. L-methionine S-oxide diffusion (extracellular)
   L-Methionine Sulfoxide [extracellular space] <-> L-Methionine Sulfoxide [periplasm]
   Genes: phoE [KPN_00282] or ompC [KPN_02636] or KPN_02430 or ompF [KPN_00956] or ompN [KPN_01445]

160. L-methionine R-oxide diffusion (extracellular)
   L-methionine-R-sulfoxide [extracellular space] <-> L-methionine-R-sulfoxide [periplasm]
   Genes: phoE [KPN_00282] or ompC [KPN_02636] or KPN_02430 or ompF [KPN_00956] or ompN [KPN_01445]

161. L-methionine transport via diffusion (extracellular to periplasm)
   L-Methionine [extracellular space] <-> L-Methionine [periplasm]
   Genes: phoE [KPN_00282] or ompC [KPN_02636] or KPN_02430 or ompF [KPN_00956] or ompN [KPN_01445]

162. Magnesium (Mg+2) transport via diffusion (extracellular to periplasm)
   Magnesium [extracellular space] <-> Magnesium [periplasm]
   Genes: phoE [KPN_00282] or ompC [KPN_02636] or KPN_02430 or ompF [KPN_00956] or ompN [KPN_01445]

163. S-methyl-L-methionine transport via diffusion (extracellular to periplasm)
   S-Methyl-L-methionine [extracellular space] <-> S-Methyl-L-methionine [periplasm]
   Genes: phoE [KPN_00282] or ompC [KPN_02636] or KPN_02430 or ompF [KPN_00956] or ompN [KPN_01445]

164. Mannitol transport via diffusion (extracellular to periplasm)
   D-Mannitol [extracellular space] <-> D-Mannitol [periplasm]
   Genes: phoE [KPN_00282] or ompC [KPN_02636] or KPN_02430 or ompF [KPN_00956] or ompN [KPN_01445]

165. Manganese (Mn+2) transport via diffusion (extracellular to periplasm)
   Manganese [extracellular space] <-> Manganese [periplasm]
   Genes: phoE [KPN_00282] or ompC [KPN_02636] or KPN_02430 or ompF [KPN_00956] or ompN [KPN_01445]

166. Molybdate transport via diffusion (extracellular to periplasm)
   Molybdate [extracellular space] <-> Molybdate [periplasm]
   Genes: phoE [KPN_00282] or ompC [KPN_02636] or KPN_02430 or ompF [KPN_00956] or ompN [KPN_01445]

167. Methanesulfonate transport via diffusion (extracellular to periplasm)
   Methanesulfonate [extracellular space] <-> Methanesulfonate [periplasm]
   Genes: phoE [KPN_00282] or ompC [KPN_02636] or KPN_02430 or ompF [KPN_00956] or ompN [KPN_01445]

168. Nitrious oxide transport via diffusion (extracellular to periplasm)
   Nitrous oxide [extracellular space] <-> Nitrous oxide [periplasm]
   Genes: phoE [KPN_00282] or ompC [KPN_02636] or KPN_02430 or ompF [KPN_00956] or ompN [KPN_01445]

169. Nicotinic acid transport via diffusion (extracellular to periplasm)
   Nicotinate [extracellular space] <-> Nicotinate [periplasm]
   Genes: phoE [KPN_00282] or ompC [KPN_02636] or KPN_02430 or ompF [KPN_00956] or ompN [KPN_01445]

170. Sodium transport via diffusion (extracellular to periplasm)
   Sodium [extracellular space] <-> Sodium [periplasm]
   Genes: phoE [KPN_00282] or ompC [KPN_02636] or KPN_02430 or ompF [KPN_00956] or ompN [KPN_01445]

171. Ammonia transport via diffusion (extracellular to periplasm)
   Ammonium [extracellular space] <-> Ammonium [periplasm]
   Genes: phoE [KPN_00282] or ompC [KPN_02636] or KPN_02430 or ompF [KPN_00956] or ompN [KPN_01445] or KPN_SPONT

172. Nickel transport via diffusion (extracellular to periplasm)
   Nickel [extracellular space] <-> Nickel [periplasm]
   Genes: phoE [KPN_00282] or ompC [KPN_02636] or KPN_02430 or ompF [KPN_00956] or ompN [KPN_01445]

173. NMN transport via diffusion (extracellular to periplasm)
   NMN C11H14N2O8P [extracellular space] <-> NMN C11H14N2O8P [periplasm]
   Genes: phoE [KPN_00282] or ompC [KPN_02636] or KPN_02430 or ompF [KPN_00956] or ompN [KPN_01445]

174. Nitrite transport via diffusion (extracellular to periplasm)
   Nitrite [periplasm] -> Nitrite [extracellular space]
   Genes: phoE [KPN_00282] or ompC [KPN_02636] or KPN_02430 or ompF [KPN_00956] or ompN [KPN_01445]

175. Nitrate transport via diffusion (extracellular to periplasm)
   Nitrate [periplasm] -> Nitrate [extracellular space]
   Genes: phoE [KPN_00282] or ompC [KPN_02636] or KPN_02430 or ompF [KPN_00956] or ompN [KPN_01445]

176. Nitric oxide transport via diffusion (extracellular to periplasm)
   Nitric oxide [extracellular space] <-> Nitric oxide [periplasm]
   Genes: phoE [KPN_00282] or ompC [KPN_02636] or KPN_02430 or ompF [KPN_00956] or ompN [KPN_01445]

177. Superoxide anion transport via diffusion (extracellular to periplasm)
   Superoxide anion [extracellular space] <-> Superoxide anion [periplasm]
   Genes: phoE [KPN_00282] or ompC [KPN_02636] or KPN_02430 or ompF [KPN_00956] or ompN [KPN_01445]

178. Oxygen transport via diffusion (extracellular to periplasm)
   O2 [extracellular space] <-> O2 [periplasm]
   Genes: phoE [KPN_00282] or ompC [KPN_02636] or KPN_02430 or ompF [KPN_00956] or ompN [KPN_01445]

179. Octanoate transport via diffusion (extracellular to periplasm)
   Octanoate (n-C8:0) [extracellular space] <-> Octanoate (n-C8:0) [periplasm]
   Genes: phoE [KPN_00282] or ompC [KPN_02636] or KPN_02430 or ompF [KPN_00956] or ompN [KPN_01445]

180. Ornithine transport via diffusion (extracellular to periplasm)
   Ornithine [extracellular space] <-> Ornithine [periplasm]
   Genes: phoE [KPN_00282] or ompC [KPN_02636] or KPN_02430 or ompF [KPN_00956] or ompN [KPN_01445]

181. Orotate transport via diffusion (extracellular to periplasm)
   Orotate C5H3N2O4 [extracellular space] <-> Orotate C5H3N2O4 [periplasm]
   Genes: phoE [KPN_00282] or ompC [KPN_02636] or KPN_02430 or ompF [KPN_00956] or ompN [KPN_01445]

182. Phenethylacetaldehyde transport via diffusion (extracellular to periplasm)
   Phenylacetaldehyde [extracellular space] <-> Phenylacetaldehyde [periplasm]
   Genes: phoE [KPN_00282] or ompC [KPN_02636] or KPN_02430 or ompF [KPN_00956] or ompN [KPN_01445]

183. Phenethylamine transport via diffusion (extracellular to periplasm)
   Phenethylamine [periplasm] -> Phenethylamine [extracellular space]
   Genes: phoE [KPN_00282] or ompC [KPN_02636] or KPN_02430 or ompF [KPN_00956] or ompN [KPN_01445]

184. L-phenylalanine transport via diffusion (extracellular to periplasm)
   L-Phenylalanine [extracellular space] <-> L-Phenylalanine [periplasm]
   Genes: phoE [KPN_00282] or ompC [KPN_02636] or KPN_02430 or ompF [KPN_00956] or ompN [KPN_01445]

185. Phosphate transport via diffusion (extracellular to periplasm)
   Phosphate [extracellular space] <-> Phosphate [periplasm]
   Genes: phoE [KPN_00282] or ompC [KPN_02636] or KPN_02430 or ompF [KPN_00956] or ompN [KPN_01445]

186. Pantothenate transport via diffusion (extracellular to periplasm)
   (R)-Pantothenate [extracellular space] <-> (R)-Pantothenate [periplasm]
   Genes: phoE [KPN_00282] or ompC [KPN_02636] or KPN_02430 or ompF [KPN_00956] or ompN [KPN_01445]

187. Propanal transport via diffusion (extracellular to periplasm)
   Propanal [extracellular space] <-> Propanal [periplasm]
   Genes: phoE [KPN_00282] or ompC [KPN_02636] or KPN_02430 or ompF [KPN_00956] or ompN [KPN_01445]

188. Propionate transport via diffusion
   Propionate (n-C3:0) [extracellular space] <-> Propionate (n-C3:0) [periplasm]
   Genes: phoE [KPN_00282] or ompC [KPN_02636] or KPN_02430 or ompF [KPN_00956] or ompN [KPN_01445]

189. 3-phenylpropionate transport via diffusion (extracellular to periplasm)
   Phenylpropanoate [extracellular space] <-> Phenylpropanoate [periplasm]
   Genes: phoE [KPN_00282] or ompC [KPN_02636] or KPN_02430 or ompF [KPN_00956] or ompN [KPN_01445]

190. Phosphonate transport via diffusion (extracellular to periplasm)
   Phosphonate [extracellular space] <-> Phosphonate [periplasm]
   Genes: phoE [KPN_00282] or ompC [KPN_02636] or KPN_02430 or ompF [KPN_00956] or ompN [KPN_01445]

191. L-Prolinylglycine transport via diffusion (extracellular to periplasm)
   L-Prolinylglycine [extracellular space] <-> L-Prolinylglycine [periplasm]
   Genes: phoE [KPN_00282] or ompC [KPN_02636] or KPN_02430 or ompF [KPN_00956] or ompN [KPN_01445]

192. L-proline transport via diffusion (extracellular to periplasm)
   L-Proline [extracellular space] <-> L-Proline [periplasm]
   Genes: phoE [KPN_00282] or ompC [KPN_02636] or KPN_02430 or ompF [KPN_00956] or ompN [KPN_01445]

193. Psicoselysine transporter via diffusion (extracellular)
   Psicoselysine [extracellular space] <-> Psicoselysine [periplasm]
   Genes: phoE [KPN_00282] or ompC [KPN_02636] or KPN_02430 or ompF [KPN_00956] or ompN [KPN_01445]

194. Phospho-L-serine transport via diffusion (extracellular to periplasm)
   O-Phospho-L-serine [extracellular space] <-> O-Phospho-L-serine [periplasm]
   Genes: phoE [KPN_00282] or ompC [KPN_02636] or KPN_02430 or ompF [KPN_00956] or ompN [KPN_01445]

195. Putrescine transport via diffusion (extracellular to periplasm)
   Putrescine [extracellular space] <-> Putrescine [periplasm]
   Genes: phoE [KPN_00282] or ompC [KPN_02636] or KPN_02430 or ompF [KPN_00956] or ompN [KPN_01445]

196. Pyruvate transport via diffusion (extracellular to periplasm)
   Pyruvate [extracellular space] <-> Pyruvate [periplasm]
   Genes: phoE [KPN_00282] or ompC [KPN_02636] or KPN_02430 or ompF [KPN_00956] or ompN [KPN_01445]

197. Ribose 5-phosphate transport via diffusion (extracellular to periplasm)
   Alpha-D-Ribose 5-phosphate [extracellular space] <-> Alpha-D-Ribose 5-phosphate [periplasm]
   Genes: phoE [KPN_00282] or ompC [KPN_02636] or KPN_02430 or ompF [KPN_00956] or ompN [KPN_01445]

198. Ribose transport via diffusion (extracellular to periplasm)
   D-Ribose [extracellular space] <-> D-Ribose [periplasm]
   Genes: phoE [KPN_00282] or ompC [KPN_02636] or KPN_02430 or ompF [KPN_00956] or ompN [KPN_01445]

199. L-rhamnose transport via diffusion (extracellular to periplasm)
   L-Rhamnose [extracellular space] <-> L-Rhamnose [periplasm]
   Genes: phoE [KPN_00282] or ompC [KPN_02636] or KPN_02430 or ompF [KPN_00956] or ompN [KPN_01445]

200. D-sorbitol transport via diffusion (extracellular to periplasm)
   D-Sorbitol [extracellular space] <-> D-Sorbitol [periplasm]
   Genes: phoE [KPN_00282] or ompC [KPN_02636] or KPN_02430 or ompF [KPN_00956] or ompN [KPN_01445]

201. L-serine transport via diffusion (extracellular to periplasm)
   L-Serine [extracellular space] <-> L-Serine [periplasm]
   Genes: phoE [KPN_00282] or ompC [KPN_02636] or KPN_02430 or ompF [KPN_00956] or ompN [KPN_01445]

202. Shikimate transport via diffusion (extracellular to periplasm)
   Shikimate [extracellular space] <-> Shikimate [periplasm]
   Genes: phoE [KPN_00282] or ompC [KPN_02636] or KPN_02430 or ompF [KPN_00956] or ompN [KPN_01445]

203. SO2 transport via diffusion (extracellular to periplasm)
   Sulfur dioxide [extracellular space] <-> Sulfur dioxide [periplasm]
   Genes: phoE [KPN_00282] or ompC [KPN_02636] or KPN_02430 or ompF [KPN_00956] or ompN [KPN_01445]

204. Sulfite transport via diffusion (extracellular to periplasm)
   Sulfite [extracellular space] <-> Sulfite [periplasm]
   Genes: phoE [KPN_00282] or ompC [KPN_02636] or KPN_02430 or ompF [KPN_00956] or ompN [KPN_01445]

205. Sulfate transport via diffusion (extracellular to periplasm)
   Sulfate [extracellular space] <-> Sulfate [periplasm]
   Genes: phoE [KPN_00282] or ompC [KPN_02636] or KPN_02430 or ompF [KPN_00956] or ompN [KPN_01445]

206. Spermidine transport via diffusion (extracellular to periplasm)
   Spermidine [extracellular space] <-> Spermidine [periplasm]
   Genes: phoE [KPN_00282] or ompC [KPN_02636] or KPN_02430 or ompF [KPN_00956] or ompN [KPN_01445]

207. Succinate transport via diffusion (extracellular to periplasm)
   Succinate [periplasm] -> Succinate [extracellular space]
   Genes: phoE [KPN_00282] or ompC [KPN_02636] or KPN_02430 or ompF [KPN_00956] or ompN [KPN_01445]

208. Sulfoaceate transport via diffusion (extracellular to periplasm)
   Sulfoacetate [extracellular space] <-> Sulfoacetate [periplasm]
   Genes: phoE [KPN_00282] or ompC [KPN_02636] or KPN_02430 or ompF [KPN_00956] or ompN [KPN_01445]

209. Tartrate transport via diffusion (extracellular to periplasm)
   L-tartrate [periplasm] -> L-tartrate [extracellular space]
   Genes: phoE [KPN_00282] or ompC [KPN_02636] or KPN_02430 or ompF [KPN_00956] or ompN [KPN_01445]

210. Taurine transport via diffusion (extracellular to periplasm)
   Taurine C2H7NO3S [extracellular space] <-> Taurine C2H7NO3S [periplasm]
   Genes: phoE [KPN_00282] or ompC [KPN_02636] or KPN_02430 or ompF [KPN_00956] or ompN [KPN_01445]

211. Thiocyanate transport via diffusion (extracellular to periplasm)
   Thiocyanate [extracellular space] <-> Thiocyanate [periplasm]
   Genes: phoE [KPN_00282] or ompC [KPN_02636] or KPN_02430 or ompF [KPN_00956] or ompN [KPN_01445]

212. Thymidine transport via diffusion (extracellular to periplasm)
   Thymidine C10H14N2O5 [extracellular space] <-> Thymidine C10H14N2O5 [periplasm]
   Genes: phoE [KPN_00282] or ompC [KPN_02636] or KPN_02430 or ompF [KPN_00956] or ompN [KPN_01445]

213. Thiamine transport via diffusion (extracellular to periplasm)
   Thiamin [extracellular space] <-> Thiamin [periplasm]
   Genes: phoE [KPN_00282] or ompC [KPN_02636] or KPN_02430 or ompF [KPN_00956] or ompN [KPN_01445]

214. Phospho-L-threonine transport via diffusion (extracellular to periplasm)
   L-Threonine O-3-phosphate [extracellular space] <-> L-Threonine O-3-phosphate [periplasm]
   Genes: phoE [KPN_00282] or ompC [KPN_02636] or KPN_02430 or ompF [KPN_00956] or ompN [KPN_01445]

215. L-threonine transport via diffusion (extracellular to periplasm)
   L-Threonine [periplasm] -> L-Threonine [extracellular space]
   Genes: phoE [KPN_00282] or ompC [KPN_02636] or KPN_02430 or ompF [KPN_00956] or ompN [KPN_01445]

216. Thymine transport via diffusion (extracellular to periplasm)
   Thymine C5H6N2O2 [extracellular space] <-> Thymine C5H6N2O2 [periplasm]
   Genes: phoE [KPN_00282] or ompC [KPN_02636] or KPN_02430 or ompF [KPN_00956] or ompN [KPN_01445]

217. Trimethylamine N-oxide transport via diffusion (extracellular to periplasm)
   Trimethylamine N-oxide [extracellular space] <-> Trimethylamine N-oxide [periplasm]
   Genes: phoE [KPN_00282] or ompC [KPN_02636] or KPN_02430 or ompF [KPN_00956] or ompN [KPN_01445]

218. Trimethylamine transport via diffusion (extracellular to periplasm)
   Trimethylamine [extracellular space] <-> Trimethylamine [periplasm]
   Genes: phoE [KPN_00282] or ompC [KPN_02636] or KPN_02430 or ompF [KPN_00956] or ompN [KPN_01445]

219. Trehalose transport via diffusion (extracellular to periplasm)
   Trehalose [extracellular space] <-> Trehalose [periplasm]
   Genes: phoE [KPN_00282] or ompC [KPN_02636] or KPN_02430 or ompF [KPN_00956] or ompN [KPN_01445]

220. L-tryptophan transport via diffusion (extracellular to periplasm)
   L-Tryptophan [extracellular space] <-> L-Tryptophan [periplasm]
   Genes: phoE [KPN_00282] or ompC [KPN_02636] or KPN_02430 or ompF [KPN_00956] or ompN [KPN_01445]

221. Thiosulfate transport via diffusion (extracellular to periplasm)
   Thiosulfate [extracellular space] <-> Thiosulfate [periplasm]
   Genes: phoE [KPN_00282] or ompC [KPN_02636] or KPN_02430 or ompF [KPN_00956] or ompN [KPN_01445]

222. Tungstate transport via diffusion (extracellular to periplasm)
   Tungstate [extracellular space] <-> Tungstate [periplasm]
   Genes: phoE [KPN_00282] or ompC [KPN_02636] or KPN_02430 or ompF [KPN_00956] or ompN [KPN_01445]

223. Tyramine transport via diffusion (extracellular to periplasm)
   Tyramine [extracellular space] <-> Tyramine [periplasm]
   Genes: phoE [KPN_00282] or ompC [KPN_02636] or KPN_02430 or ompF [KPN_00956] or ompN [KPN_01445]

224. Phopho-L-tyrosine transport via diffusion (extracellular to periplasm)
   Phosphotyrosine [extracellular space] <-> Phosphotyrosine [periplasm]
   Genes: phoE [KPN_00282] or ompC [KPN_02636] or KPN_02430 or ompF [KPN_00956] or ompN [KPN_01445]

225. L-tyrosine transport via diffusion (extracellular to periplasm)
   L-Tyrosine [extracellular space] <-> L-Tyrosine [periplasm]
   Genes: phoE [KPN_00282] or ompC [KPN_02636] or KPN_02430 or ompF [KPN_00956] or ompN [KPN_01445]

226. UDP-N-acetyl-D-glucosamine transport via diffusion (extracellular to periplasm)
   UDP-N-acetyl-D-glucosamine [extracellular space] <-> UDP-N-acetyl-D-glucosamine [periplasm]
   Genes: phoE [KPN_00282] or ompC [KPN_02636] or KPN_02430 or ompF [KPN_00956] or ompN [KPN_01445]

227. UDP-N-acetyl-D-galactosamine transport via diffusion (extracellular to periplasm)
   UDP-N-acetyl-D-galactosamine [extracellular space] <-> UDP-N-acetyl-D-galactosamine [periplasm]
   Genes: phoE [KPN_00282] or ompC [KPN_02636] or KPN_02430 or ompF [KPN_00956] or ompN [KPN_01445]

228. UDPgalactose transport via diffusion (extracellular to periplasm)
   UDPgalactose [extracellular space] <-> UDPgalactose [periplasm]
   Genes: phoE [KPN_00282] or ompC [KPN_02636] or KPN_02430 or ompF [KPN_00956] or ompN [KPN_01445]

229. UDP-D-glucuronate transport via diffusion (extracellular to periplasm)
   UDP-D-glucuronate [extracellular space] <-> UDP-D-glucuronate [periplasm]
   Genes: phoE [KPN_00282] or ompC [KPN_02636] or KPN_02430 or ompF [KPN_00956] or ompN [KPN_01445]

230. UDPglucose transport via diffusion (extracellular to periplasm)
   UDPglucose [extracellular space] <-> UDPglucose [periplasm]
   Genes: phoE [KPN_00282] or ompC [KPN_02636] or KPN_02430 or ompF [KPN_00956] or ompN [KPN_01445]

231. UMP transport via diffusion (extracellular to periplasm)
   UMP C9H11N2O9P [extracellular space] <-> UMP C9H11N2O9P [periplasm]
   Genes: phoE [KPN_00282] or ompC [KPN_02636] or KPN_02430 or ompF [KPN_00956] or ompN [KPN_01445]

232. Uracil transport via diffusion (extracellular to periplasm)
   Uracil [extracellular space] <-> Uracil [periplasm]
   Genes: phoE [KPN_00282] or ompC [KPN_02636] or KPN_02430 or ompF [KPN_00956] or ompN [KPN_01445]

233. Urea transport via diffusion (extracellular to periplasm)
   Urea CH4N2O [extracellular space] <-> Urea CH4N2O [periplasm]
   Genes: phoE [KPN_00282] or ompC [KPN_02636] or KPN_02430 or ompF [KPN_00956] or ompN [KPN_01445]

234. L-valine transport via diffusion (extracellular to periplasm)
   L-Valine [extracellular space] <-> L-Valine [periplasm]
   Genes: phoE [KPN_00282] or ompC [KPN_02636] or KPN_02430 or ompF [KPN_00956] or ompN [KPN_01445]

235. Xanthine transport via diffusion (extracellular to periplasm)
   Xanthine [extracellular space] <-> Xanthine [periplasm]
   Genes: phoE [KPN_00282] or ompC [KPN_02636] or KPN_02430 or ompF [KPN_00956] or ompN [KPN_01445]

236. XMP transport via diffusion (extracellular to periplasm)
   Xanthosine 5'-phosphate [extracellular space] <-> Xanthosine 5'-phosphate [periplasm]
   Genes: phoE [KPN_00282] or ompC [KPN_02636] or KPN_02430 or ompF [KPN_00956] or ompN [KPN_01445]

237. Xanthosine transport via diffusion (extracellular to periplasm)
   Xanthosine [extracellular space] <-> Xanthosine [periplasm]
   Genes: phoE [KPN_00282] or ompC [KPN_02636] or KPN_02430 or ompF [KPN_00956] or ompN [KPN_01445]

238. L-xylulose transport via diffusion (extracellular to periplasm)
   L-Xylulose [extracellular space] <-> L-Xylulose [periplasm]
   Genes: phoE [KPN_00282] or ompC [KPN_02636] or KPN_02430 or ompF [KPN_00956] or ompN [KPN_01445]

239. D-xylose transport via diffusion (extracellular to periplasm)
   D-Xylose [extracellular space] <-> D-Xylose [periplasm]
   Genes: phoE [KPN_00282] or ompC [KPN_02636] or KPN_02430 or ompF [KPN_00956] or ompN [KPN_01445]

240. Zinc (Zn+2) transport via diffusion (extracellular to periplasm)
   Zinc [extracellular space] <-> Zinc [periplasm]
   Genes: phoE [KPN_00282] or ompC [KPN_02636] or KPN_02430 or ompF [KPN_00956] or ompN [KPN_01445]

Subsystem: Transport, Outer Membrane Porin